Pathway: Nitrogen cycle - Aquimarina sp. BL5
KEGG pathway aqb01310
Organism: Aquimarina sp. BL5 (Prokaryotes > Bacteria > Bacteroidota > Aquimarina)
Projected from a reference pathway through KEGG orthologs, so not all of it need apply to this organism.
Class: Pathway map

[Assimilatory nitrate reduction, nitrate => ammonia (module M00531, partly present)]
1. Nitrate => Nitrite. Nitrite + H2O + 2 Oxidized ferredoxin <=> Nitrate + 2 Reduced ferredoxin (R00791, EC 1.7.7.2). Catalysed by ferredoxin-nitrate reductase: D1818_23120.
2. Nitrite => Ammonia. Ammonia + 3 NAD+ + 2 H2O <=> Nitrite + 3 NADH + 3 H+ (R00787, EC 1.7.1.15). Catalysed by nitrite reductase (NADH) large subunit: D1818_23025; nitrite reductase (NADH) small subunit: nirD (D1818_23020).
